Pentose and glucuronate interconversions in Escherichia coli MS 185 1
Subsystem of AGORA2 Escherichia coli MS 185 1, a genome-scale metabolic model of Escherichia coli MS 185 1, version 2.01. It holds 30 reactions and 59 genes.

1. 2-dehydro-3-deoxy-D-pentonate aldolase (2DDPENGAL)
   2-Dehydro-3-deoxy-L-pentonate <=> glycolaldehyde + Pyruvate  (cytosol)
   Genes: WP_001116468.1 or WP_001198717.1

2. 2-Dehydro-3-deoxy-D-fuconate glycolaldehyde (DHDOFGA)
   2-Dehydro-3-deoxy-D-fuconate <=> (R)-lactaldehyde + Pyruvate  (cytosol)
   Genes: WP_001198717.1 or WP_001116468.1

3. lacaldehyde reductase (R-propane-1,2-diol forming) (LCARR), EC 1.1.1.77
   proton + (R)-lactaldehyde + Nicotinamide adenine dinucleotide - reduced <=> (R)-propane-1,2-diol + Nicotinamide adenine dinucleotide  (cytosol)
   Genes: WP_001350150.1 or HMPREF9549_RS07885
   MetaNetX MNXR30684

4. arabinose-5-phosphate isomerase (A5PISO), EC 5.3.1.13
   D-ribulose 5-phosphate(2-) <=> D-Arabinose 5-phosphate  (cytosol)
   Genes: (HMPREF9549_RS15560 or HMPREF9549_RS08070 or HMPREF9549_RS14045) or HMPREF9549_RS08220
   MetaNetX MNXR300

5. ATP:D-arabinose 5-phosphotransferase (ARABDPT)
   D-Arabinose + ATP <=> ADP + D-Arabinose 5-phosphate + proton  (cytosol)
   Genes: HMPREF9549_RS25380 or HMPREF9549_RS17030 or WP_071586936.1
   MetaNetX MNXR8073

6. altronate hydrolase (ALTRH), EC 4.2.1.7
   D-Altronate => 2-Dehydro-3-deoxy-D-gluconate + Water  (cytosol)
   Genes: WP_001199372.1 or HMPREF9549_RS13560
   MetaNetX MNXR686

7. 2-dehydro-3-deoxygluconokinase (DDGLK), EC 2.7.1.178, 2.7.1.45
   2-Dehydro-3-deoxy-D-gluconate + ATP => 2-Dehydro-3-deoxy-D-gluconate 6-phosphate + ADP + proton  (cytosol)
   Genes: HMPREF9549_RS19600

8. 2-deoxy-D-gluconate 3-dehydrogenase (DGC3D2)
   2-Dehydro-3-deoxy-D-gluconate + Nicotinamide adenine dinucleotide <=> 2,5-Diketo-3-deoxy-D-gluconate + proton + Nicotinamide adenine dinucleotide - reduced  (cytosol)
   Genes: WP_000602503.1 or HMPREF9549_RS20895 or HMPREF9549_RS08215

9. L-arabinose isomerase (ARAI), EC 5.3.1.4
   L-arabinose <=> L-Ribulose  (cytosol)
   Genes: (WP_000151731.1 or HMPREF9549_RS11925) or (WP_001170643.1 or HMPREF9549_RS05130 or HMPREF9549_RS10615)
   MetaNetX MNXR5440

10. 2-deoxy-D-gluconate 3-dehydrogenase (DOGDH)
   2-Deoxy-D-gluconate + Nicotinamide adenine dinucleotide <=> 3-Dehydro-2-deoxy-D-gluconate + proton + Nicotinamide adenine dinucleotide - reduced  (cytosol)
   Genes: HMPREF9549_RS08215 or WP_000602503.1 or HMPREF9549_RS20895

11. D ribose aldose ketose isomerase (DRIBI)
   D-ribose <=> D-ribulose  (cytosol)
   Genes: HMPREF9549_RS18370
   MetaNetX MNXR71594

12. L-Galactono-1,4-lactone:oxygen 3-oxidoreductase (GLACOR)
   L-Galactono-1,4-lactone + O2 <=> L-ascorbate + Hydrogen peroxide + proton  (cytosol)
   Genes: WP_000853959.1

13. D-Gluconate:NAD+ 5-oxidoreductase (GLCNOR)
   D-gluconate + Nicotinamide adenine dinucleotide <=> 5-Dehydro-D-gluconate + proton + Nicotinamide adenine dinucleotide - reduced  (cytosol)
   Genes: WP_000345753.1 or WP_000998695.1

14. D-Galactono-1,4-lactone hydroxyacylhydrolase (GLHAH)
   gamma-D-Galactonolactone + Water <=> D-Galactonate + proton  (cytosol)
   Genes: WP_000635528.1

15. ATP:D-galacturonate 1-phosphotransferase (GLRNTPT)
   ATP + D-Galacturonate <=> ADP + D-Galacturonate 1-phosphate  (cytosol)
   Genes: WP_001295424.1

16. glucuronate isomerase (D-glucuronate) (GUI1), EC 5.3.1.12
   D-glucuronate <=> D-Fructuronate  (cytosol)
   Genes: HMPREF9549_RS13565 or WP_000187442.1
   MetaNetX MNXR2849

17. Mannonate oxidoreductase (MANAO), EC 1.1.1.57
   D-Mannonate + Nicotinamide adenine dinucleotide <=> D-Fructuronate + proton + Nicotinamide adenine dinucleotide - reduced  (cytosol)
   Genes: (HMPREF9549_RS12610 or WP_001305177.1 or HMPREF9549_RS13115 or HMPREF9549_RS04965 or WP_000526706.1 or WP_000208182.1) or WP_001305101.1
   MetaNetX MNXR3421

18. glucuronate isomerase (D-galacturonate) (GUI2), EC 5.3.1.12
   D-Galacturonate <=> D-Tagaturonate  (cytosol)
   Genes: HMPREF9549_RS13565 or WP_000187442.1
   MetaNetX MNXR84894

19. tagaturonate reductase (TAGURr), EC 1.1.1.58
   D-Altronate + Nicotinamide adenine dinucleotide <=> proton + Nicotinamide adenine dinucleotide - reduced + D-Tagaturonate  (cytosol)
   Genes: HMPREF9549_RS04850 or WP_000854662.1
   MetaNetX MNXR4977

20. 3-keto-L-gulonate 6-phosphate decarboxylase (KG6PDC), EC 4.1.1.85
   3-keto-L-gulonate-6-phosphate + proton => Carbon dioxide + L-Xylulose 5-phosphate  (cytosol)
   Genes: HMPREF9549_RS22080
   MetaNetX MNXR3177

21. L-ribulose-5-phosphate 3-epimerase (RB5PE), EC 5.1.3.22, 5.-.-.-
   L-Ribulose 5-phosphate <=> L-Xylulose 5-phosphate  (cytosol)
   Genes: 749546.3.107_37.peg or 749546.3.4104_38.peg
   MetaNetX MNXR5347

22. D-mannonate hydrolyase (MNNH), EC 4.2.1.8
   D-Mannonate => 2-Dehydro-3-deoxy-D-gluconate + Water  (cytosol)
   Genes: WP_000438582.1 or HMPREF9549_RS12615
   MetaNetX MNXR3617

23. ATP:D-ribulose-5-phosphate 1-phosphotransferase (PRKIN), EC 2.7.1.19
   ATP + D-ribulose 5-phosphate(2-) <=> ADP + proton + D-Ribulose 1,5-bisphosphate  (cytosol)
   Genes: WP_001274684.1 or (HMPREF9549_RS12290 or HMPREF9549_RS18035)
   MetaNetX MNXR8268

24. L-ribulose-phosphate 4-epimerase (RBP4E), EC 5.1.3.4
   L-Ribulose 5-phosphate <=> D-xylulose 5-phosphate(2-)  (cytosol)
   Genes: WP_000888694.1 or WP_000893156.1 or HMPREF9549_RS11930
   MetaNetX MNXR4588

25. Rhamnulokinase (RMK2), EC 2.7.1.5
   ATP + L-xylulose <=> ADP + proton + L-Xylulose 1-phosphate  (cytosol)
   Genes: WP_000144110.1 or HMPREF9549_RS10730
   MetaNetX MNXR73818

26. UDP-glucose 4,6-hydro-lyase (UDP-4-dehydro-6-deoxy-D-glucose-forming) (UDPG46HL)
   UDPglucose <=> Water + UDP-4-dehydro-6-deoxy-D-glucose  (cytosol)
   Genes: WP_000438582.1 or HMPREF9549_RS12615

27. UDPglucoseNAD+ oxidoreductase (UDPGDr), EC 1.1.1.22
   Water + 2 Nicotinamide adenine dinucleotide + UDPglucose <=> 3 proton + 2 Nicotinamide adenine dinucleotide - reduced + UDP-D-glucuronate  (cytosol)
   Genes: HMPREF9549_RS05535 or WP_000704798.1
   MetaNetX MNXR70030

28. xylose isomerase (XYLI1), EC 5.3.1.5
   aldehydo-D-xylose <=> D-xylulose  (cytosol)
   Genes: (WP_001149592.1 or HMPREF9549_RS17755) or (HMPREF9549_RS18200 or WP_001330144.1)
   MetaNetX MNXR93714

29. 3-Dehydro-L-gulonate:NAD+ 2-oxidoreductase (3DGUR), EC 1.1.1.130
   3-dehydro-L-gulonate + Nicotinamide adenine dinucleotide phosphate <=> (4R,5S)-4,5,6-trihydroxy-2,3-dioxohexanoate + proton + Nicotinamide adenine dinucleotide phosphate - reduced  (cytosol)
   Genes: HMPREF9549_RS17805 or HMPREF9549_RS17805
   MetaNetX MNXR5409

30. 2,3 dioxo-L-gulonate reductase (DOGULNR), EC 1.1.1.-
   (4R,5S)-4,5,6-trihydroxy-2,3-dioxohexanoate + proton + Nicotinamide adenine dinucleotide - reduced => 3-dehydro-L-gulonate + Nicotinamide adenine dinucleotide  (cytosol)
   Genes: HMPREF9549_RS17805 or HMPREF9549_RS17805
   MetaNetX MNXR1722

Genes: WP_001116468.1, WP_001198717.1, HMPREF9549_RS17805, HMPREF9549_RS15560, HMPREF9549_RS08070, HMPREF9549_RS14045, HMPREF9549_RS08220, WP_001199372.1, HMPREF9549_RS13560, HMPREF9549_RS25380, HMPREF9549_RS17030, WP_071586936.1, WP_000151731.1, HMPREF9549_RS11925, WP_001170643.1, HMPREF9549_RS05130, HMPREF9549_RS10615, HMPREF9549_RS19600, WP_000602503.1, HMPREF9549_RS20895, HMPREF9549_RS08215, HMPREF9549_RS18370, WP_000853959.1, WP_000345753.1, WP_000998695.1, WP_000635528.1, WP_001295424.1, HMPREF9549_RS13565, WP_000187442.1, HMPREF9549_RS22080, WP_001350150.1, HMPREF9549_RS07885, HMPREF9549_RS12610, WP_001305177.1, HMPREF9549_RS13115, HMPREF9549_RS04965, WP_000526706.1, WP_000208182.1, WP_001305101.1, WP_000438582.1, HMPREF9549_RS12615, WP_001274684.1, HMPREF9549_RS12290, HMPREF9549_RS18035, 749546.3.107_37.peg, 749546.3.4104_38.peg, WP_000888694.1, WP_000893156.1, HMPREF9549_RS11930, WP_000144110.1, HMPREF9549_RS10730, HMPREF9549_RS04850, WP_000854662.1, HMPREF9549_RS05535, WP_000704798.1, WP_001149592.1, HMPREF9549_RS17755, HMPREF9549_RS18200, WP_001330144.1